A KEGG organism pathway
Organism: Pandoraea pnomenusa (Prokaryotes > Bacteria > Betaproteobacteria > Pandoraea)
Genes are placed on KEGG's reference pathway by orthology. The organism may not use every step.

## Interactions and regulation (reference wiring, genes placed by orthology)
* Key: -> activation, -| inhibition, => induced expression, =| repressed expression, --- binding, -+- dissociation, ..> indirect effect, -/- lost interaction, ... state change.
* X636_08040 [qseB] => X636_10220 [flhD]; X636_10215 [flhC]
* Succinate semialdehyde -| X636_03110 [blcR]
* X636_03160 [rhlI] is linked to X636_03155 [solR] via N-Octanoyl-L-homoserine lactone
* X636_03155 [solR] => X636_03160 [rhlI]
* X636_03155 [solR] ..> X636_23570 [aidA]

## Genes
* X636_20320: RNA chaperone Hfq [K03666]
* X636_08010: anthranilate synthase component I [K01657; EC 4.1.3.27]
* X636_08050: aminodeoxychorismate/anthranilate synthase component II [K01658; EC 4.1.3.27]
* X636_03160: hypothetical protein [K13061; EC 2.3.1.184]
* X636_05545: 3-deoxy-7-phosphoheptulonate synthase [K01626; EC 2.5.1.54]
* X636_08040: DNA-binding response regulator [K07666]
* X636_10220: flagellar transcriptional activator FlhD [K02403]
* X636_10215: transcriptional regulator FlhC [K02402]
* X636_00775: DNA-binding response regulator [K07667]
* X636_16425: P-type conjugative transfer ATPase TrbB [K20527; EC 7.4.2.8]
* X636_16430: conjugal transfer protein TrbC [K20528]
* X636_16435: conjugal transfer protein TrbD [K20529]
* X636_16440: conjugal transfer protein TrbE [K20530; EC 7.4.2.8]
* X636_16445: P-type conjugative transfer protein TrbJ [K20266]
* X636_16450: P-type conjugative transfer protein TrbL [K07344]
* X636_16455: conjugal transfer protein TrbF [K20531]
* X636_16460: P-type conjugative transfer protein TrbG [K20532]
* X636_16465: conjugal transfer protein TrbI [K20533]
* X636_00265: spermidine/putrescine ABC transporter substrate-binding protein [K02055]
* X636_01080: branched-chain amino acid ABC transporter substrate-binding protein [K02055]
* X636_02620: ABC transporter substrate-binding protein [K02055]
* X636_05370: ABC transporter substrate-binding protein [K02055]
* X636_05840: ABC transporter substrate-binding protein [K02055]
* X636_16990: dehydrogenase [K02055]
* X636_22265: ABC transporter substrate-binding protein [K02055]
* X636_00285: ABC transporter permease [K02053]
* X636_01065: ABC transporter permease [K02053]
* X636_02610: ABC transporter permease [K02053]
* X636_02615: ABC transporter permease [K02053]
* X636_05360: ABC transporter permease [K02053]
* X636_05825: ABC transporter permease [K02053]
* X636_17000: ABC transporter permease [K02053]
* X636_22275: ABC transporter permease [K02053]
* X636_00290: ABC transporter permease [K02054]
* X636_01070: ABC transporter permease [K02054]
* X636_05375: ABC transporter permease [K02054]
* X636_05830: ABC transporter permease [K02054]
* X636_00295: Fe3+/spermidine/putrescine ABC transporter ATP-binding protein [K02052]
* X636_01075: Fe3+/spermidine/putrescine ABC transporter ATP-binding protein [K02052]
* X636_02605: ABC transporter ATP-binding protein [K02052]
* X636_05365: Fe3+/spermidine/putrescine ABC transporter ATP-binding protein [K02052]
* X636_05835: spermidine/putrescine ABC transporter ATP-binding protein [K02052]
* X636_16995: spermidine/putrescine ABC transporter ATP-binding protein [K02052]
* X636_22270: ABC transporter [K02052]
* X636_00605: ABC transporter permease [K01999]
* X636_00930: branched chain amino acid ABC transporter substrate-binding protein [K01999]
* X636_01015: ABC transporter permease [K01999]
* X636_01810: ABC transporter substrate-binding protein [K01999]
* X636_02655: ABC transporter substrate-binding protein [K01999]
* X636_03120: ABC transporter substrate-binding protein [K01999]
* X636_03725: branched-chain amino acid ABC transporter substrate-binding protein [K01999]
* X636_05020: branched chain amino acid ABC transporter substrate-binding protein [K01999]
* X636_06455: ABC transporter permease [K01999]
* X636_09840: branched chain amino acid ABC transporter substrate-binding protein [K01999]
* X636_10330: branched-chain amino acid ABC transporter substrate-binding protein [K01999]
* X636_10355: ABC transporter permease [K01999]
* X636_11115: branched-chain amino acid ABC transporter substrate-binding protein [K01999]
* X636_11720: ABC transporter substrate-binding protein [K01999]
* X636_12670: branched-chain amino acid ABC transporter substrate-binding protein [K01999]
* X636_15175: ethanolamine utilization protein EutN [K01999]
* X636_15880: leucine ABC transporter subunit substrate-binding protein LivK [K01999]
* X636_16485: branched-chain amino acid ABC transporter substrate-binding protein [K01999]
* X636_18020: ABC transporter permease [K01999]
* X636_18145: ABC transporter permease [K01999]
* X636_19035: ABC transporter substrate-binding protein [K01999]
* X636_22345: amino acid ABC transporter substrate-binding protein [K01999]
* X636_23670: branched-chain amino acid ABC transporter substrate-binding protein [K01999]
* X636_01025: ABC transporter permease [K01997]
* X636_01805: branched-chain amino acid ABC transporter permease [K01997]
* X636_02665: ABC transporter permease [K01997]
* X636_03125: ABC transporter permease [K01997]
* X636_03720: ABC transporter permease [K01997]
* X636_05015: ABC transporter permease [K01997]
* X636_10320: ABC transporter permease [K01997]
* X636_10350: ABC transporter permease [K01997]
* X636_11110: ABC transporter permease [K01997]
* X636_11725: ABC transporter permease [K01997]
* X636_15170: ABC transporter permease [K01997]
* X636_15875: branched-chain amino acid ABC transporter permease LivH [K01997]
* X636_18165: ABC transporter permease [K01997]
* X636_19040: ABC transporter permease [K01997]
* X636_22350: ABC transporter permease [K01997]
* X636_24185: ABC transporter permease [K01997]
* X636_01020: ABC transporter permease [K01998]
* X636_02670: ABC transporter permease [K01998]
* X636_03130: ABC transporter permease [K01998]
* X636_03715: hypothetical protein [K01995, K01998]
* X636_05010: ABC transporter ATP-binding protein [K01998]
* X636_10315: hypothetical protein [K01995, K01998]
* X636_10345: ABC transporter permease [K01998]
* X636_11105: ABC transporter permease [K01998]
* X636_11730: ABC transporter permease [K01998]
* X636_15165: ABC transporter [K01995, K01996, K01998]
* X636_15870: high-affinity branched-chain amino acid ABC transporter permease LivM [K01998]
* X636_18170: ABC transporter permease [K01998]
* X636_19045: amino acid ABC transporter [K01998]
* X636_22355: ABC transporter [K01995, K01998]
* X636_24180: ABC transporter permease [K01998]
* X636_01030: ABC transporter ATP-binding protein [K01995]
* X636_01795: ABC transporter ATP-binding protein [K01995]
* X636_02675: ABC transporter ATP-binding protein [K01995]
* X636_03135: ABC transporter ATP-binding protein [K01995]
* X636_05005: ABC transporter ATP-binding protein [K01995]
* X636_10365: ABC transporter ATP-binding protein [K01995]
* X636_11735: branched-chain amino acid ABC transporter ATP-binding protein [K01995]
* X636_15865: high-affinity branched-chain amino acid ABC transporter ATP-binding protein LivG [K01995]
* X636_18155: ABC transporter ATP-binding protein [K01995]
* X636_19050: ABC transporter ATP-binding protein [K01995]
* X636_24175: ABC transporter ATP-binding protein [K01995]
* X636_24760: ABC transporter ATP-binding protein [K01995]
* X636_01010: ABC transporter ATP-binding protein [K01996]
* livF (X636_01790): branched-chain amino acid ABC transporter ATP-binding protein [K01996]
* X636_02680: ABC transporter ATP-binding protein [K01996]
* X636_03140: ABC transporter ATP-binding protein [K01996]
* X636_03710: ABC transporter ATP-binding protein [K01996]
* X636_05000: ABC transporter ATP-binding protein [K01996]
* X636_10310: ABC transporter ATP-binding protein [K01996]
* X636_10360: ABC transporter ATP-binding protein [K01996]
* X636_11095: ABC transporter ATP-binding protein [K01996]
* X636_11740: ABC transporter ATP-binding protein [K01996]
* livF (X636_15860): branched-chain amino acid ABC transporter ATP-binding protein [K01996]
* X636_18160: ABC transporter ATP-binding protein [K01996]
* X636_19055: ABC transporter ATP-binding protein [K01996]
* X636_22360: ABC transporter ATP-binding protein [K01996]
* X636_24170: ABC transporter ATP-binding protein [K01996]
* X636_03110: IclR family transcriptional regulator [K20539]
* X636_03155: hypothetical protein [K19666]
* X636_23570: inclusion body protein [K20275]
* X636_01035: long-chain fatty acid--CoA ligase [K01897; EC 6.2.1.3]
* X636_03270: long-chain-fatty-acid--CoA ligase [K01897; EC 6.2.1.3]
* X636_05315: long-chain fatty acid--CoA ligase [K01897; EC 6.2.1.3]
* X636_24320: long-chain fatty acid--CoA ligase [K01897; EC 6.2.1.3]
* X636_25035: AMP-dependent synthetase [K01897; EC 6.2.1.3]
* X636_01040: Crp/Fnr family transcriptional regulator [K10914]
* X636_18100: GTP cyclohydrolase II [K01497; EC 3.5.4.25]
* X636_24825: riboflavin biosynthesis protein RibD [K11752; EC 3.5.4.26, 1.1.1.193]
* X636_03455: multidrug transporter [K18139]
* X636_04160: multidrug transporter [K18139]
* X636_04825: RND transporter [K18139]
* X636_13525: RND transporter [K18139]
* X636_17320: RND transporter [K18139]
* X636_21390: MarR family transcriptional regulator [K18139]
* X636_03915: ABC transporter substrate-binding protein [K02035]
* X636_08460: ABC transporter substrate-binding protein [K02035]
* X636_08480: ABC transporter substrate-binding protein [K02035]
* X636_15430: ABC transporter substrate-binding protein [K02035]
* X636_03895: ABC transporter permease [K02033]
* X636_15435: peptide ABC transporter [K02033]
* X636_03900: peptide ABC transporter permease [K02034]
* X636_08445: peptide ABC transporter permease [K02034]
* X636_15440: diguanylate cyclase [K02034]
* X636_03905: methionine ABC transporter ATP-binding protein [K02031]
* dppD (X636_15420): dipeptide ABC transporter ATP-binding protein DppD [K02031]
* X636_03910: peptide ABC transporter ATP-binding protein [K02032]
* X636_15425: oligopeptide ABC transporter ATP-binding protein [K02032]
* X636_10580: membrane protein insertase YidC [K03217]
* X636_09195: preprotein translocase subunit SecE [K03073]
* X636_19645: preprotein translocase subunit SecG [K03075]
* X636_08935: preprotein translocase subunit SecY [K03076]
* X636_14910: preprotein translocase subunit YajC [K03210]
* X636_07805: preprotein translocase subunit SecA [K03070; EC 7.4.2.8]
* X636_13150: signal recognition particle-docking protein FtsY [K03110]
* X636_12960: protein-export chaperone SecB [K03071]
* X636_07365: signal recognition particle protein [K03106; EC 3.6.5.4]

Name of this pathway: Quorum sensing - Pandoraea pnomenusa
KEGG pathway prb02024
Class: Cellular Processes > Cellular community - prokaryotes
